# Cardiolipin Biosynthesis CL(18:2(9Z,12Z)/20:3(8Z,11Z,14Z)/20:3(8Z,11Z,14Z)/20:4(5Z,8Z,11Z,14Z)) (SMP0085398, PW086416)

Organism: Caenorhabditis elegans
Category: Metabolite Pathway / Metabolic

## Summary
Cardiolipin (CL) is an important component of the inner mitochondrial membrane where it constitutes about 20% of the total lipid composition. It is essential for the optimal function of numerous enzymes that are involved in mitochondrial energy metabolism (Wikipedia). Cardiolipin biosynthesis occurs mainly in the mitochondria, but there also exists an alternative synthesis route for CDP-diacylglycerol that takes place in the endoplasmic reticulum. This second route may supplement this pathway. All membrane-localized enzymes are coloured dark green in the image. First, dihydroxyacetone phosphate (or glycerone phosphate) from glycolysis is used by the cytosolic enzyme glycerol-3-phosphate dehydrogenase [NAD(+)] to synthesize sn-glycerol 3-phosphate. Second, the mitochondrial outer membrane enzyme glycerol-3-phosphate acyltransferase esterifies an acyl-group to the sn-1 position of sn-glycerol 3-phosphate to form 1-acyl-sn-glycerol 3-phosphate (lysophosphatidic acid or LPA). Third, the enzyme 1-acyl-sn-glycerol-3-phosphate acyltransferase converts LPA into phosphatidic acid (PA or 1,2-diacyl-sn-glycerol 3-phosphate) by esterifying an acyl-group to the sn-2 position of the glycerol backbone. PA is then transferred to the inner mitochondrial membrane to continue cardiolipin synthesis. Fourth, magnesium-dependent phosphatidate cytidylyltransferase catalyzes the conversion of PA into CDP-diacylglycerol. Fifth, CDP-diacylglycerol--glycerol-3-phosphate 3-phosphatidyltransferase synthesizes phosphatidylglycerophosphate (PGP). Sixth, phosphatidylglycerophosphatase and protein-tyrosine phosphatase dephosphorylates PGP to form phosphatidylglycerol (PG). Last, cardiolipin synthase catalyzes the synthesis of cardiolipin by transferring a phosphatidyl group from a second CDP-diacylglycerol to PG.

## Proteins
Probable glycerol-3-phosphate dehydrogenase 2 (gpdh-2, P34517); Probable cardiolipin synthase (CMP-forming) (crls-1, O01916); Uncharacterized protein (F13D11.3, Q19388); CDP-diacylglycerol--glycerol-3-phosphate 3-phosphatidyltransferase (pgs-1, Q9BL79); Phosphatidate cytidylyltransferase (cdgs-1, P53439); Putative 1-acyl-sn-glycerol-3-phosphate acyltransferase acl-1 (acl-1, Q93841); Probable glycerol-3-phosphate acyltransferase, mitochondrial (acl-6, Q22949)

## Metabolites
CDP-DG(18:2(9Z,12Z)/20:3(8Z,11Z,14Z)); CDP-DG(20:3(8Z,11Z,14Z)/20:4(5Z,8Z,11Z,14Z)); CL(18:2(9Z,12Z)/20:3(8Z,11Z,14Z)/20:3(8Z,11Z,14Z)/20:4(5Z,8Z,11Z,14Z)); Coenzyme A; Cytidine monophosphate; Cytidine triphosphate; Dihomo-gamma-Linolenoyl-CoA; Dihydroxyacetone phosphate; Glycerol 3-phosphate; Hydrogen Ion; LPA(18:2(9Z,12Z)/0:0); Linoleoyl-CoA; NAD; NADH; PA(18:2(9Z,12Z)/20:3(8Z,11Z,14Z)); PG(18:2(9Z,12Z)/20:3(8Z,11Z,14Z)); PGP(18:2(9Z,12Z)/20:3(8Z,11Z,14Z)); Phosphate; Pyrophosphate; Water

## Steps
1. NADH + Dihydroxyacetone phosphate + Hydrogen Ion => NAD + Glycerol 3-phosphate; catalysed by Glycerol-3-phosphate dehydrogenase [NAD(+)], cytoplasmic (gpdh-2)
2. Linoleoyl-CoA + Glycerol 3-phosphate => Coenzyme A + LPA(18:2(9Z,12Z)/0:0); catalysed by Probable glycerol-3-phosphate acyltransferase, mitochondrial (acl-6)
3. LPA(18:2(9Z,12Z)/0:0) + Dihomo-gamma-Linolenoyl-CoA => Coenzyme A + PA(18:2(9Z,12Z)/20:3(8Z,11Z,14Z)); catalysed by Putative 1-acyl-sn-glycerol-3-phosphate acyltransferase acl-1 (acl-1)
4. Transport: PA(18:2(9Z,12Z)/20:3(8Z,11Z,14Z)) [Mitochondrial Outer Membrane] => PA(18:2(9Z,12Z)/20:3(8Z,11Z,14Z)) [Mitochondrial Inner Membrane]
5. Cytidine triphosphate + PA(18:2(9Z,12Z)/20:3(8Z,11Z,14Z)) => Pyrophosphate + CDP-DG(18:2(9Z,12Z)/20:3(8Z,11Z,14Z)); catalysed by Phosphatidate cytidylyltransferase (cdgs-1); EC 2.7.7.41
6. Glycerol 3-phosphate + CDP-DG(18:2(9Z,12Z)/20:3(8Z,11Z,14Z)) => Cytidine monophosphate + PGP(18:2(9Z,12Z)/20:3(8Z,11Z,14Z)); catalysed by CDP-diacylglycerol--glycerol-3-phosphate 3-phosphatidyltransferase (pgs-1); EC 2.7.8.5
7. Water + PGP(18:2(9Z,12Z)/20:3(8Z,11Z,14Z)) => PG(18:2(9Z,12Z)/20:3(8Z,11Z,14Z)) + Phosphate; catalysed by Uncharacterized protein (F13D11.3)
8. CDP-DG(20:3(8Z,11Z,14Z)/20:4(5Z,8Z,11Z,14Z)) + PG(18:2(9Z,12Z)/20:3(8Z,11Z,14Z)) => Cytidine monophosphate + CL(18:2(9Z,12Z)/20:3(8Z,11Z,14Z)/20:3(8Z,11Z,14Z)/20:4(5Z,8Z,11Z,14Z)); catalysed by Probable cardiolipin synthase (CMP-forming) (crls-1)

## Linked pathways
Glycolysis via Dihydroxyacetone phosphate

## References
PMID 22409430, PMID 28978773, PMID 26121959, PMID 7906398, PMID 9851916, PMID 24449268